Cardiolipin Biosynthesis CL(20:3(11Z,14Z,17Z)/18:0/18:2(9Z,12Z)/22:5(7Z,10Z,13Z,16Z,19Z)) (SMP0694363)

Organism: Rattus norvegicus
Category: Metabolite Pathway / Metabolic

Description:
Cardiolipin (CL) is an important component of the inner mitochondrial membrane where it constitutes about 20% of the total lipid composition. It is essential for the optimal function of numerous enzymes that are involved in mitochondrial energy metabolism (Wikipedia). Cardiolipin biosynthesis occurs mainly in the mitochondria, but there also exists an alternative synthesis route for CDP-diacylglycerol that takes place in the endoplasmic reticulum. This second route may supplement this pathway. All membrane-localized enzymes are coloured dark green in the image. First, dihydroxyacetone phosphate (or glycerone phosphate) from glycolysis is used by the cytosolic enzyme glycerol-3-phosphate dehydrogenase [NAD(+)] to synthesize sn-glycerol 3-phosphate. Second, the mitochondrial outer membrane enzyme glycerol-3-phosphate acyltransferase esterifies an acyl-group to the sn-1 position of sn-glycerol 3-phosphate to form 1-acyl-sn-glycerol 3-phosphate (lysophosphatidic acid or LPA). Third, the enzyme 1-acyl-sn-glycerol-3-phosphate acyltransferase converts LPA into phosphatidic acid (PA or 1,2-diacyl-sn-glycerol 3-phosphate) by esterifying an acyl-group to the sn-2 position of the glycerol backbone. PA is then transferred to the inner mitochondrial membrane to continue cardiolipin synthesis. Fourth, magnesium-dependent phosphatidate cytidylyltransferase catalyzes the conversion of PA into CDP-diacylglycerol. Fifth, CDP-diacylglycerol--glycerol-3-phosphate 3-phosphatidyltransferase synthesizes phosphatidylglycerophosphate (PGP). Sixth, phosphatidylglycerophosphatase and protein-tyrosine phosphatase dephosphorylates PGP to form phosphatidylglycerol (PG). Last, cardiolipin synthase catalyzes the synthesis of cardiolipin by transferring a phosphatidyl group from a second CDP-diacylglycerol to PG. It requires a divalent metal cation cofactor.

References:
PMID 15057822, PMID 22673903, PMID 15489334, PMID 15632090